One subsystem of Generic genome-scale metabolic model of Homo sapiens (WalhoutLab/eFPA), a genome-scale metabolic model of Homo sapiens: 22 reactions and 29 genes.

1. HMR_7128, EC 2.7.7.4
   ATP + H+ + selenate → adenylylselenate + PPi  (cytosol)
   Genes: PAPSS1 or PAPSS2

2. HMR_7129, EC 2.7.1.25
   adenylylselenate + ATP → 3-phosphoadenylylselenate + ADP + H+  (cytosol)
   Genes: PAPSS1 or PAPSS2

3. HMR_7130
   3-phosphoadenylylselenate + NADPH → H+ + NADP+ + PAP + selenite  (cytosol)

4. HMR_7131, EC 1.8.1.9
   4 H+ + 3 NADPH + selenite ⇌ 3 H2O + 3 NADP+ + selenide  (cytosol)
   Genes: TXNRD2 or TXNRD3 or TXNRD1

5. HMR_7132, EC 2.7.9.3
   ATP + H2O + selenide → AMP + Pi + selenophosphate  (cytosol)
   Genes: SEPHS1 or SEPHS2

6. HMR_7133, EC 4.4.1.16
   alanine + H+ + pyridoxal-phosphate + selenide ⇌ pyridoxine-phosphate + selenocysteine  (cytosol)
   Genes: SCLY

7. HMR_7134, EC 4.4.1.1
   H2O + selenocystathionine ⇌ 2-oxobutyrate + H+ + NH3 + selenocysteine  (cytosol)
   Genes: CTH

8. HMR_7137, EC 4.4.1.1
   H2O + selenomethionine ⇌ 2-oxobutyrate + H+ + methaneselenol + NH3  (cytosol)
   Genes: CTH

9. HMR_7140, EC 2.1.1.9
   H+ + SAH + se-methyl-L-selenocysteine ⇌ SAM + selenocysteine  (cytosol)

10. HMR_7135, EC 4.2.1.22
   H2O + selenocystathionine → selenohomocysteine + serine  (cytosol)
   Genes: CBS

11. HMR_7136, EC 3.3.1.1
   H2O + se-adenosyl-L-selenohomocysteine ⇌ adenosine + selenohomocysteine  (cytosol)
   Genes: AHCY or AHCYL2 or AHCYL1

12. HMR_7138, EC 1.14.13.8
   H+ + NADPH + O2 + selenomethionine → H2O + NADP+ + selenomethionine-se-oxide  (cytosol)
   Genes: FMO3 or FMO1 or FMO4 or FMO2 or FMO5
   Evidence: PMID 17173378, 15037206

13. HMR_7139, EC 2.5.1.6
   ATP + H2O + selenomethionine ⇌ Pi + PPi + se-adenosylselenomethionine  (cytosol)
   Genes: MAT2B or MAT1A or MAT2A

14. HMR_7141, EC 4.4.1.16
   H2O + se-methyl-L-selenocysteine → H+ + methaneselenol + NH3 + pyruvate  (cytosol)
   Genes: SCLY

15. HMR_7620, EC 6.1.1.10
   ATP + selenomethionine + tRNA(met) → AMP + PPi + selenomethionyl-tRNA(met)  (cytosol)
   Genes: MARS1 or MARS2

16. HMR_7647, EC 1.4.3.3
   D-alanine + H2O + O2 → H+ + H2O2 + NH3 + pyruvate  (peroxisome)
   Genes: DAO

17. HMR_8640, EC 2.1.1.37
   DNA + se-adenosylselenomethionine → DNA-5-methylcytosine + H+ + se-adenosyl-L-selenohomocysteine  (nucleus)
   Genes: (DNMT3B and DNMT1) or TRDMT1 or DNMT3A or DNMT3L

18. HMR_8689, EC 1.4.3.3
   D-arginine + H2O + O2 → 5-guanidino-2-oxopentanoate + H+ + H2O2 + NH3  (peroxisome)
   Genes: DAO

19. HMR_8690, EC 1.4.3.3
   D-ornithine + H2O + O2 → 5-amino-2-oxopentanoic acid + H+ + H2O2 + NH3  (peroxisome)
   Genes: DAO

20. Methionine Synthase, EC 2.1.1.13
   5-methyl-THF + selenohomocysteine → H+ + THF + selenomethionine  (nucleus)

21. Methionine Synthase, EC 2.1.1.13
   5-methyl-THF + selenohomocysteine → H+ + selenomethionine + THF  (endoplasmic reticulum)

22. Flavin-Containing Monooxygenase, EC 1.14.13.8
   H+ + NADPH + O2 + selenomethionine → H2O + NADP+ + selenomethionine-se-oxide  (endoplasmic reticulum)
   Genes: FMO3 or FMO1 or FMO4 or FMO2 or FMO5

Subsystem: Metabolism of other amino acids